output_orthofinder_from_CFT073 (PaulineGHG/aucomana): folate transformations II
Organism: an organism or community that the file does not name
5 reactions and 5 genes.

1. 5-methyltetrahydrofolate--homocysteine methyltransferase
   L-homocysteine + a 5-methyltetrahydrofolate -> L-methionine + a tetrahydrofolate  (cytosol)
   Genes: UTI89_C4577

2. Glycine cleavage system H protein
   glycine + a tetrahydrofolate + NAD+ <-> a 5,10-methylenetetrahydrofolate + ammonium + CO2 + NADH  (cytosol)
   Genes: UTI89_C3289

3. Serine hydroxymethyltransferase
   L-serine + a tetrahydrofolate <-> a 5,10-methylenetetrahydrofolate + glycine + H2O  (cytosol)
   Genes: UTI89_C2870

4. Thymidylate synthase
   a 5,10-methylenetetrahydrofolate + dUMP -> dTMP + a 7,8-dihydrofolate  (cytosol)
   Genes: UTI89_C3229

5. Dihydrofolate reductase
   a 7,8-dihydrofolate + NADPH + H+ -> a tetrahydrofolate + NADP+  (cytosol)
   Genes: UTI89_C0054